Metabolic pathways - Abyssalbus ytuae (part 5 of 6)
KEGG pathway fbm01100
Organism: Abyssalbus ytuae (Prokaryotes > Bacteria > Bacteroidota > Abyssalbus)
Projected from a reference pathway through KEGG orthologs, so not all of it need apply to this organism.

## Further reactions
  L-Glutamate <=> L-Glutamine. L-Glutamine + H2O <=> L-Glutamate + Ammonia (R00256, EC 3.5.1.2, 6.3.5.5). Catalysed by glutaminase: MQE35_14885; carbamoyl-phosphate synthase large subunit: carB, MQE35_15185; carbamoyl-phosphate synthase small subunit: carA.
  2-Oxoglutaramate <=> 2-Oxoglutarate. 2-Oxoglutaramate + H2O <=> 2-Oxoglutarate + Ammonia (R00269, EC 3.5.1.3). Catalysed by omega-amidase: MQE35_07480.
  L-Glutamate <=> D-Glutamate (R00260, EC 5.1.1.3). Catalysed by glutamate racemase: murI (MQE35_06135).
  2-Oxoglutarate <=> L-Glutamate. 2 L-Glutamate + NADP+ <=> L-Glutamine + 2-Oxoglutarate + NADPH + H+ (R00114, EC 1.4.1.13). Catalysed by glutamate synthase (NADPH) large chain: gltB; glutamate synthase (NADPH) small chain: MQE35_13295.
  (4R)-4-Hydroxy-2-oxoglutarate <=> L-erythro-4-Hydroxyglutamate. L-erythro-4-Hydroxyglutamate + 2-Oxoglutarate <=> (4R)-4-Hydroxy-2-oxoglutarate + L-Glutamate (R05052, EC 2.6.1.1). Catalysed by aspartate aminotransferase: MQE35_03585, MQE35_14790.
  Glycine <=> L-2-Amino-3-oxobutanoic acid. Acetyl-CoA + Glycine <=> CoA + L-2-Amino-3-oxobutanoic acid (R00371, EC 2.3.1.29). Catalysed by glycine C-acetyltransferase: kbl (MQE35_05975), MQE35_16680.
  Glycine <=> L-Threonine. L-Threonine <=> Glycine + Acetaldehyde (R00751, EC 4.1.2.48). Catalysed by threonine aldolase: MQE35_16650.
  Pyruvate <=> (S)-Lactate. (S)-Lactate + 2 Ferricytochrome c <=> Pyruvate + 2 Ferrocytochrome c + 2 H+ (R00196, EC 1.1.2.3). Catalysed by L-lactate dehydrogenase (cytochrome): MQE35_00470.
  Acetate <=> Acetyl adenylate. ATP + Acetate <=> Diphosphate + Acetyl adenylate (R00316, EC 6.2.1.1). Catalysed by acetyl-CoA synthetase: acs.
  Acetyl adenylate <=> Acetyl-CoA. Acetyl adenylate + CoA <=> AMP + Acetyl-CoA (R00236, EC 6.2.1.1). Catalysed by acetyl-CoA synthetase: acs.
  Acetaldehyde <=> Acetate. Acetaldehyde + NAD+ + H2O <=> Acetate + NADH + H+ (R00710, EC 1.2.1.3). Catalysed by aldehyde dehydrogenase (NAD+): MQE35_00055.
  Acetaldehyde <=> Acetate. Acetaldehyde + NADP+ + H2O <=> Acetate + NADPH + H+ (R00711, EC 1.2.1.-). Catalysed by aldehyde dehydrogenase: MQE35_09205.
  alpha-D-Ribose 1,2-cyclic phosphate 5-phosphate <=> D-Ribose 1,5-bisphosphate. alpha-D-Ribose 1,2-cyclic phosphate 5-phosphate + H2O <=> D-Ribose 1,5-bisphosphate (R10205, EC 3.1.4.55). Catalysed by phosphoribosyl 1,2-cyclic phosphate phosphodiesterase: MQE35_16715.
  L-Cysteate <=> 3-Sulfopyruvate. L-Cysteate + 2-Oxoglutarate <=> 3-Sulfopyruvate + L-Glutamate (R02433, EC 2.6.1.1). Catalysed by aspartate aminotransferase: MQE35_03585, MQE35_14790.
  D-Alanine <=> D-Alanyl-D-alanine. ATP + 2 D-Alanine <=> ADP + Orthophosphate + D-Alanyl-D-alanine (R01150, EC 6.3.2.4). Catalysed by D-alanine-D-alanine ligase: MQE35_13845.
  Pyruvate <=> Mercaptopyruvate. Mercaptopyruvate + Thioredoxin <=> Hydrogen sulfide + Pyruvate + Thioredoxin disulfide (R03105, EC 2.8.1.2). Catalysed by thiosulfate/3-mercaptopyruvate sulfurtransferase: MQE35_07820.
  3-Sulfinylpyruvate <=> 3-Sulfino-L-alanine. 3-Sulfino-L-alanine + 2-Oxoglutarate <=> 3-Sulfinylpyruvate + L-Glutamate (R02619, EC 2.6.1.1). Catalysed by aspartate aminotransferase: MQE35_03585, MQE35_14790.
  L-Cysteine + [Enzyme]-cysteine <=> [Enzyme]-S-sulfanylcysteine. [Enzyme]-cysteine + L-Cysteine <=> [Enzyme]-S-sulfanylcysteine + L-Alanine (R07460, EC 2.8.1.7). Catalysed by cysteine desulfurase: MQE35_02590.
  Mercaptopyruvate <=> L-Cysteine. L-Cysteine + 2-Oxoglutarate <=> Mercaptopyruvate + Glutamate (R00896, EC 2.6.1.1). Catalysed by aspartate aminotransferase: MQE35_03585, MQE35_14790.
  Phosphoenolpyruvate <=> Pyruvate. Nucleoside triphosphate + Pyruvate <=> NDP + Phosphoenolpyruvate (R02320, EC 2.7.1.40). Catalysed by pyruvate kinase: pyk, MQE35_13965.
  Oxaloacetate <=> L-Aspartate. L-Aspartate + H2O + Oxygen <=> Oxaloacetate + Ammonia + Hydrogen peroxide (R00357, EC 1.4.3.16). Catalysed by L-aspartate oxidase: nadB.
  2-Oxoglutarate <=> Succinyl-CoA. 2-Oxoglutarate + CoA + NAD+ <=> Succinyl-CoA + CO2 + NADH + H+ (R08549, EC 1.2.1.105). Catalysed by 2-oxoglutarate dehydrogenase E1 component: MQE35_07045; dihydrolipoyl dehydrogenase: lpdA; 2-oxoglutarate dehydrogenase E2 component (dihydrolipoamide succinyltransferase): odhB, MQE35_14695.
  D-Glutamate <=> D-Glutamine. D-Glutamine + H2O <=> D-Glutamate + Ammonia (R01579, EC 3.5.1.2). Catalysed by glutaminase: MQE35_14885.
  2-Methylpropanoyl-CoA <=> 2-Methylprop-2-enoyl-CoA. 2-Methylpropanoyl-CoA + Acceptor <=> 2-Methylprop-2-enoyl-CoA + Reduced acceptor (R02661, EC 1.3.8.1). Catalysed by butyryl-CoA dehydrogenase: MQE35_14095.
  (S)-Methylmalonate semialdehyde <=> Methylmalonate. (S)-Methylmalonate semialdehyde + NAD+ + H2O <=> Methylmalonate + NADH + H+ (R03869, EC 1.2.1.3). Catalysed by aldehyde dehydrogenase (NAD+): MQE35_00055.
  Phenylpyruvate <=> 2-Hydroxyphenylacetate. Phenylpyruvate + Oxygen <=> 2-Hydroxyphenylacetate + CO2 (R01372, EC 1.13.11.27). Catalysed by 4-hydroxyphenylpyruvate dioxygenase: hppD.
  L-Phenylalanine <=> 2-Phenylacetamide. L-Phenylalanine + Oxygen <=> 2-Phenylacetamide + CO2 (R00698, EC 1.11.1.21). Catalysed by catalase-peroxidase: katG (MQE35_09115), katG (MQE35_18050).
  Mandelonitrile <=> Prunasin. Prunasin + H2O <=> Mandelonitrile + D-Glucose (R02558, EC 3.2.1.21). Catalysed by beta-glucosidase: MQE35_05450, MQE35_09760, bglX (MQE35_13725), bglX (MQE35_15555); beta-glucosidase: MQE35_15775.
  Prunasin <=> Amygdalin. Prunasin + D-Glucose <=> Amygdalin + H2O (R02985, EC 3.2.1.21). Catalysed by beta-glucosidase: MQE35_05450, MQE35_09760, bglX; beta-glucosidase: MQE35_15775.
  Isoquercitrin <=> Rutin. Rutin + H2O <=> Isoquercitrin + beta-L-Rhamnose (R13063, EC 3.2.1.40). Catalysed by alpha-L-rhamnosidase: MQE35_02075, MQE35_02080.
  Quercetin <=> Isoquercitrin. Isoquercitrin + H2O <=> Quercetin + beta-D-Glucose (R13065, EC 3.2.1.21). Catalysed by beta-glucosidase: MQE35_05450, MQE35_09760, bglX; beta-glucosidase: MQE35_15775.
  4-Coumaryl alcohol <=> p-Hydroxyphenyl lignin (R04007, EC 1.11.1.21). Catalysed by catalase-peroxidase: katG.
  Coniferyl alcohol <=> Guaiacyl lignin (R02596, EC 1.11.1.21). Catalysed by catalase-peroxidase: katG.
  Sinapyl alcohol <=> Syringyl lignin (R03919, EC 1.11.1.21). Catalysed by catalase-peroxidase: katG.
  Itaconate <=> Itaconyl-CoA. ATP + Itaconate + CoA <=> ADP + Orthophosphate + Itaconyl-CoA (R02404, EC 6.2.1.5). Catalysed by succinyl-CoA synthetase alpha subunit: sucD; succinyl-CoA synthetase beta subunit: sucC.
  D-Ribulose 5-phosphate <=> D-Ribulose. ATP + D-Ribulose <=> ADP + D-Ribulose 5-phosphate (R01526, EC 2.7.1.16). Catalysed by L-ribulokinase: MQE35_12210.
  GTP <=> Guanosine 3'-diphosphate 5'-triphosphate. ATP + GTP <=> AMP + Guanosine 3'-diphosphate 5'-triphosphate (R00429, EC 2.7.6.5). Catalysed by GTP diphosphokinase / guanosine-3',5'-bis(diphosphate) 3'-diphosphatase: MQE35_02490.
  Guanosine 3'-diphosphate 5'-triphosphate <=> Guanosine 3',5'-bis(diphosphate). Guanosine 3'-diphosphate 5'-triphosphate + H2O <=> Guanosine 3',5'-bis(diphosphate) + Orthophosphate (R03409, EC 3.6.1.11, 3.6.1.40). Catalysed by exopolyphosphatase / guanosine-5'-triphosphate,3'-diphosphate pyrophosphatase: MQE35_16015.
  Guanosine 3',5'-bis(diphosphate) <=> GDP. Guanosine 3',5'-bis(diphosphate) + H2O <=> GDP + Diphosphate (R00336, EC 3.1.7.2). Catalysed by GTP diphosphokinase / guanosine-3',5'-bis(diphosphate) 3'-diphosphatase: MQE35_02490.
  GDP <=> GTP. GTP + Pyruvate <=> GDP + Phosphoenolpyruvate (R00430, EC 2.7.1.40). Catalysed by pyruvate kinase: pyk, MQE35_13965.
  Xanthosine 5'-phosphate <=> Xanthosine. Xanthosine 5'-phosphate + H2O <=> Xanthosine + Orthophosphate (R02719, EC 3.1.3.5). Catalysed by 5'-nucleotidase: MQE35_18325; 5'-nucleotidase: MQE35_05515; 5'/3'-nucleotidase: surE.
  Xanthosine <=> Xanthine. Xanthosine + Orthophosphate <=> Xanthine + alpha-D-Ribose 1-phosphate (R02297, EC 2.4.2.1). Catalysed by purine-nucleoside phosphorylase: MQE35_05545; purine-nucleoside phosphorylase: deoD.
  dGTP <=> dGMP. dGTP + H2O <=> dGMP + Diphosphate (R01855, EC 3.6.1.-). Catalysed by XTP/dITP diphosphohydrolase: MQE35_15685.
  dGTP <=> Deoxyguanosine. dGTP + H2O <=> Deoxyguanosine + Triphosphate (R01856, EC 3.1.5.1). Catalysed by dGTPase: dgt (MQE35_09590).
  Deoxyguanosine <=> dGMP. dGMP + H2O <=> Deoxyguanosine + Orthophosphate (R01968, EC 3.1.3.5). Catalysed by 5'-nucleotidase: MQE35_18325; 5'-nucleotidase: MQE35_05515; 5'/3'-nucleotidase: surE.
  Deoxyguanosine <=> Guanine. Deoxyguanosine + Orthophosphate <=> Guanine + 2-Deoxy-D-ribose 1-phosphate (R01969, EC 2.4.2.1). Catalysed by purine-nucleoside phosphorylase: MQE35_05545; purine-nucleoside phosphorylase: deoD.
  GTP <=> dGTP. GTP + Formate <=> dGTP + CO2 + H2O (R11633, EC 1.1.98.6). Catalysed by ribonucleoside-triphosphate reductase (formate): nrdD (MQE35_05275).
  Dihydrofolate <=> Folate. Dihydrofolate + NAD+ <=> Folate + NADH + H+ (R02235, EC 1.5.1.3). Catalysed by dihydrofolate reductase: MQE35_06125.
  Folate <=> Tetrahydrofolate. Tetrahydrofolate + 2 NAD+ <=> Folate + 2 NADH + 2 H+ (R00937, EC 1.5.1.3). Catalysed by dihydrofolate reductase: MQE35_06125.
  Tetrahydrofolate <=> 10-Formyltetrahydrofolate. 10-Formyltetrahydrofolate + H2O <=> Formate + Tetrahydrofolate (R00944, EC 3.5.1.10). Catalysed by formyltetrahydrofolate deformylase: purU (MQE35_13615).
  Folinic acid <=> 5,10-Methenyltetrahydrofolate. ATP + Folinic acid + H+ <=> ADP + Orthophosphate + 5,10-Methenyltetrahydrofolate (R02301, EC 6.3.3.2). Catalysed by 5-formyltetrahydrofolate cyclo-ligase: MQE35_07540.
  Tetrahydrofolate <=> 10-Formyltetrahydrofolate. L-Methionyl-tRNA + 10-Formyltetrahydrofolate <=> Tetrahydrofolate + N-Formylmethionyl-tRNA (R03940, EC 2.1.2.9). Catalysed by methionyl-tRNA formyltransferase: fmt (MQE35_00730).
  Tetrahydrofolate <=> 5,10-Methenyltetrahydrofolate. 5'-Phosphoribosylglycinamide + 5,10-Methenyltetrahydrofolate + H2O <=> 5'-Phosphoribosyl-N-formylglycinamide + Tetrahydrofolate (R04326, EC 2.1.2.2). Catalysed by phosphoribosylglycinamide formyltransferase 1: purN.
  Folate <=> Tetrahydrofolate. Tetrahydrofolate + 2 NADP+ <=> Folate + 2 NADPH + 2 H+ (R00940, EC 1.5.1.3). Catalysed by dihydrofolate reductase: MQE35_06125.
  Dihydrofolate <=> Folate. Dihydrofolate + NADP+ <=> Folate + NADPH + H+ (R02236, EC 1.5.1.3). Catalysed by dihydrofolate reductase: MQE35_06125.
  Thiosulfate <=> Sulfite. Thiosulfate + Cyanide ion <=> Sulfite + Thiocyanate (R01931, EC 2.8.1.1). Catalysed by thiosulfate/3-mercaptopyruvate sulfurtransferase: MQE35_07820.
  Adenosine <=> Adenine. Adenosine + Orthophosphate <=> Adenine + alpha-D-Ribose 1-phosphate (R01561, EC 2.4.2.1). Catalysed by purine-nucleoside phosphorylase: MQE35_05545; purine-nucleoside phosphorylase: deoD.
  AMP <=> Adenine. AMP + Diphosphate <=> Adenine + 5-Phospho-alpha-D-ribose 1-diphosphate (R00190, EC 2.4.2.7). Catalysed by adenine phosphoribosyltransferase: MQE35_13495.
  dATP <=> dADP. dATP + Pyruvate <=> dADP + Phosphoenolpyruvate (R01138, EC 2.7.1.40). Catalysed by pyruvate kinase: pyk, MQE35_13965.
  dADP <=> dAMP. ATP + dAMP <=> ADP + dADP (R01547, EC 2.7.4.3). Catalysed by adenylate kinase: MQE35_11450.
  dAMP <=> Deoxyadenosine. dAMP + H2O <=> Deoxyadenosine + Orthophosphate (R02088, EC 3.1.3.5). Catalysed by 5'-nucleotidase: MQE35_18325; 5'-nucleotidase: MQE35_05515; 5'/3'-nucleotidase: surE.
  Deoxyadenosine <=> Adenine. Deoxyadenosine + Orthophosphate <=> Adenine + 2-Deoxy-D-ribose 1-phosphate (R02557, EC 2.4.2.1). Catalysed by purine-nucleoside phosphorylase: MQE35_05545; purine-nucleoside phosphorylase: deoD.
  dAMP <=> Deoxyadenosine. ATP + Deoxyadenosine <=> ADP + dAMP (R02089, EC 2.7.1.76). Catalysed by deoxyadenosine/deoxycytidine kinase: MQE35_06045.
  ATP <=> dATP. ATP + Formate <=> dATP + CO2 + H2O (R11634, EC 1.1.98.6). Catalysed by ribonucleoside-triphosphate reductase (formate): nrdD.
  L-Methionine <=> L-Methionine S-oxide. L-Methionine + Thioredoxin disulfide + H2O <=> L-Methionine S-oxide + Thioredoxin (R02025, EC 1.8.4.14). Catalysed by L-methionine (R)-S-oxide reductase: MQE35_05300.
  Cob(I)yrinate a,c diamide <=> Adenosyl cobyrinate a,c diamide. Cob(I)yrinate a,c diamide + ATP <=> Adenosyl cobyrinate a,c diamide + Triphosphate (R05220, EC 2.5.1.17). Catalysed by cob(I)alamin adenosyltransferase: MQE35_01605.
  1-(5'-Phosphoribosyl)-5-amino-4-imidazolecarboxamide <=> 5-Amino-4-imidazolecarboxyamide. 1-(5'-Phosphoribosyl)-5-amino-4-imidazolecarboxamide + Diphosphate <=> 5-Amino-4-imidazolecarboxyamide + 5-Phospho-alpha-D-ribose 1-diphosphate (R04378, EC 2.4.2.7). Catalysed by adenine phosphoribosyltransferase: MQE35_13495.
  Hypoxanthine <=> Deoxyinosine. Deoxyinosine + Orthophosphate <=> Hypoxanthine + 2-Deoxy-D-ribose 1-phosphate (R02748, EC 2.4.2.1). Catalysed by purine-nucleoside phosphorylase: MQE35_05545; purine-nucleoside phosphorylase: deoD.
  IMP <=> GMP. IMP + Ammonia + NADP+ <=> GMP + NADPH + H+ (R01134, EC 1.7.1.7). Catalysed by GMP reductase: guaC (MQE35_16985).
  Dimethylallyl diphosphate <=> tRNA containing 6-isopentenyladenosine. Dimethylallyl diphosphate + tRNA adenine <=> Diphosphate + tRNA containing 6-isopentenyladenosine (R01122, EC 2.5.1.75). Catalysed by tRNA dimethylallyltransferase: miaA (MQE35_18190).
  alpha-D-Glucose <=> D-Fructose (R00878, EC 5.3.1.5). Catalysed by xylose isomerase: xylA (MQE35_07265).
  D-Fructose <=> D-Fructose 6-phosphate. ATP + D-Fructose <=> ADP + D-Fructose 6-phosphate (R00760, EC 2.7.1.4). Catalysed by fructokinase: MQE35_07900.
  D-Fructose 1-phosphate <=> Glycerone phosphate. D-Fructose 1-phosphate <=> Glycerone phosphate + D-Glyceraldehyde (R02568, EC 4.1.2.13). Catalysed by fructose-bisphosphate aldolase, class II: fbaA.
  alpha-D-Glucose <=> beta-D-Glucose (R01602, EC 5.1.3.3). Catalysed by aldose 1-epimerase: MQE35_01660, MQE35_04000, MQE35_12225.
  beta-D-Glucose <=> beta-D-Glucose 6-phosphate. ATP + beta-D-Glucose <=> ADP + beta-D-Glucose 6-phosphate (R01600, EC 2.7.1.2). Catalysed by glucokinase: MQE35_01225.
  alpha-D-Glucose <=> Dextrin. Dextrin + H2O <=> D-Glucose + Dextrin (R01791, EC 3.2.1.3). Catalysed by glucan 1,4-alpha-glucosidase: MQE35_05720.
  CTP <=> CMP. CTP + H2O <=> CMP + Diphosphate (R00515, EC 3.6.1.-). Catalysed by nucleoside triphosphate pyrophosphatase: MQE35_16120.
  CMP <=> Cytidine. CMP + H2O <=> Cytidine + Orthophosphate (R00511, EC 3.1.3.5). Catalysed by 5'-nucleotidase: MQE35_18325; 5'-nucleotidase: MQE35_05515; 5'/3'-nucleotidase: surE.
  Cytidine <=> Uridine. Cytidine + H2O <=> Uridine + Ammonia (R01878, EC 3.5.4.5). Catalysed by cytidine deaminase: cdd (MQE35_04345).
  CMP <=> Cytidine. ATP + Cytidine <=> ADP + CMP (R00513, EC 2.7.1.48). Catalysed by uridine kinase: udk (MQE35_14430).
  CMP <=> Cytidine. UTP + Cytidine <=> UDP + CMP (R00516). Catalysed by uridine kinase: udk.
  CMP <=> Cytidine. GTP + Cytidine <=> GDP + CMP (R00517, EC 2.7.1.48). Catalysed by uridine kinase: udk.
  CMP <=> Cytidine. dATP + Cytidine <=> dADP + CMP (R01548). Catalysed by uridine kinase: udk.
  CMP <=> Cytidine. dGTP + Cytidine <=> dGDP + CMP (R02091). Catalysed by uridine kinase: udk.
  CMP <=> Cytidine. dCTP + Cytidine <=> dCDP + CMP (R02371). Catalysed by uridine kinase: udk.
  CMP <=> Cytidine. dUTP + Cytidine <=> dUDP + CMP (R02372). Catalysed by uridine kinase: udk.
  CDP <=> CMP. ATP + CMP <=> ADP + CDP (R00512, EC 2.7.4.25). Catalysed by CMP/dCMP kinase: cmk (MQE35_16600).
  dUMP <=> dCMP. dCMP + H2O <=> dUMP + Ammonia (R01663, EC 3.5.4.12). Catalysed by dCMP deaminase: MQE35_09630.
  dUTP <=> UTP. UTP + Formate <=> dUTP + CO2 + H2O (R11635, EC 1.1.98.6). Catalysed by ribonucleoside-triphosphate reductase (formate): nrdD.
  CTP <=> dCTP. CTP + Formate <=> dCTP + CO2 + H2O (R11636, EC 1.1.98.6). Catalysed by ribonucleoside-triphosphate reductase (formate): nrdD.
  L-Serine <=> L-Cysteine. L-Serine + Hydrogen sulfide <=> L-Cysteine + H2O (R00891, EC 4.2.1.22). Catalysed by cystathionine beta-synthase: MQE35_16675.
  L-Serine <=> 5,10-Methylenetetrahydromethanopterin. L-Serine + 5,6,7,8-Tetrahydromethanopterin <=> 5,10-Methylenetetrahydromethanopterin + Glycine + H2O (R09099, EC 2.1.2.1). Catalysed by glycine hydroxymethyltransferase: MQE35_18060.
  Chitobiose <=> N-Acetyl-D-glucosamine. Chitobiose + H2O <=> 2 N-Acetyl-D-glucosamine (R00022, EC 3.2.1.52). Catalysed by hexosaminidase: MQE35_13795, MQE35_15690.
  Uroporphyrinogen I <=> Coproporphyrinogen I. Uroporphyrinogen I <=> Coproporphyrinogen I + 4 CO2 (R04972, EC 4.1.1.37). Catalysed by uroporphyrinogen decarboxylase: hemE.
  Protoporphyrin <=> Magnesium protoporphyrin. ATP + Protoporphyrin + Magnesium cation + H2O <=> ADP + Orthophosphate + Magnesium protoporphyrin + 2 H+ (R03877, EC 6.6.1.1). Catalysed by magnesium chelatase subunit I: MQE35_08445.
  Heme <=> Heme O. Heme + H2O + trans,trans-Farnesyl diphosphate <=> Heme O + Diphosphate (R07411, EC 2.5.1.141). Catalysed by heme o synthase: cyoE (MQE35_06700).
  Heme O <=> Heme A. Heme O + H2O + 2 Acceptor <=> Heme A + 2 Reduced acceptor (R07412, EC 1.17.99.9). Catalysed by heme a synthase: MQE35_02985.
  alpha-D-Ribose 1-phosphate <=> D-Ribose 5-phosphate (R01057, EC 5.4.2.2). Catalysed by phosphoglucomutase: MQE35_16580.
  UMP <=> UTP. UTP + H2O <=> UMP + Diphosphate (R00662, EC 3.6.1.-). Catalysed by nucleoside triphosphate pyrophosphatase: MQE35_16120.
  UMP <=> Uridine. UMP + H2O <=> Uridine + Orthophosphate (R00963, EC 3.1.3.5). Catalysed by 5'-nucleotidase: MQE35_18325; 5'-nucleotidase: MQE35_05515; 5'/3'-nucleotidase: surE.
  UMP <=> Uracil. UMP + Diphosphate <=> Uracil + 5-Phospho-alpha-D-ribose 1-diphosphate (R00966, EC 2.4.2.9). Catalysed by uracil phosphoribosyltransferase: upp (MQE35_09080); pyrimidine operon attenuation protein / uracil phosphoribosyltransferase: MQE35_03135, pyrR (MQE35_15980).
  UMP <=> Uridine. UTP + Uridine <=> UDP + UMP (R00967). Catalysed by uridine kinase: udk.
  UMP <=> Uridine. GTP + Uridine <=> GDP + UMP (R00968, EC 2.7.1.48). Catalysed by uridine kinase: udk.
  UMP <=> Uridine. ITP + Uridine <=> IDP + UMP (R00970). Catalysed by uridine kinase: udk.
  UMP <=> Uridine. dGTP + Uridine <=> dGDP + UMP (R01880). Catalysed by uridine kinase: udk.
  UMP <=> Uridine. dTTP + Uridine <=> dTDP + UMP (R02097). Catalysed by uridine kinase: udk.
  UMP <=> Uridine. dCTP + Uridine <=> dCDP + UMP (R02327). Catalysed by uridine kinase: udk.
  UMP <=> Uridine. dUTP + Uridine <=> dUDP + UMP (R02332). Catalysed by uridine kinase: udk.
  Thiamin diphosphate <=> Thiamin monophosphate. Thiamin diphosphate + H2O <=> Thiamin monophosphate + Orthophosphate (R00615, EC 3.6.1.-). Catalysed by ribosome biogenesis GTPase / thiamine phosphate phosphatase: rsgA.
  Thiamin diphosphate <=> Thiamin triphosphate. Thiamin diphosphate + ADP <=> Thiamin triphosphate + AMP (R11319, EC 2.7.4.3). Catalysed by adenylate kinase: MQE35_11450.
  Menaquinone <=> Menaquinol. Menaquinone + H+ + NADH <=> Menaquinol + NAD+ (R02964, EC 1.6.5.2). Catalysed by NAD(P)H dehydrogenase (quinone): MQE35_01300.
  2-Polyprenyl-6-methoxy-1,4-benzoquinone <=> 2-Polyprenyl-3-methyl-6-methoxy-1,4-benzoquinone. 2-Polyprenyl-6-methoxy-1,4-benzoquinone + S-Adenosyl-L-methionine <=> 2-Polyprenyl-3-methyl-6-methoxy-1,4-benzoquinone + S-Adenosyl-L-homocysteine (R08774). Catalysed by demethylmenaquinone methyltransferase / 2-methoxy-6-polyprenyl-1,4-benzoquinol methylase: ubiE.
  Links Ubiquinol and Ubiquinone. 2 Ubiquinol + Oxygen + 4 H+ <=> 2 Ubiquinone + 2 H2O + 4 H+ (R11325, EC 7.1.1.7). Catalysed by cytochrome bd ubiquinol oxidase subunit I: MQE35_12060; cytochrome bd ubiquinol oxidase subunit II: cydB (MQE35_12065).
  meso-2,6-Diaminoheptanedioate <=> UDP-N-acetylmuramoyl-L-alanyl-gamma-D-glutamyl-meso-2,6-diaminopimelate. ATP + UDP-N-acetylmuramoyl-L-alanyl-D-glutamate + meso-2,6-Diaminoheptanedioate <=> ADP + Orthophosphate + UDP-N-acetylmuramoyl-L-alanyl-gamma-D-glutamyl-meso-2,6-diaminopimelate (R02788, EC 6.3.2.13). Catalysed by UDP-N-acetylmuramoyl-L-alanyl-D-glutamate--2,6-diaminopimelate ligase: MQE35_04190.
  UDP-N-acetylmuramoyl-L-alanyl-gamma-D-glutamyl-meso-2,6-diaminopimelate <=> UDP-N-acetylmuramoyl-L-alanyl-D-glutamyl-6-carboxy-L-lysyl-D-alanyl-D-alanine. ATP + UDP-N-acetylmuramoyl-L-alanyl-gamma-D-glutamyl-meso-2,6-diaminopimelate + D-Alanyl-D-alanine <=> ADP + Orthophosphate + UDP-N-acetylmuramoyl-L-alanyl-D-glutamyl-6-carboxy-L-lysyl-D-alanyl-D-alanine (R04617, EC 6.3.2.10). Catalysed by UDP-N-acetylmuramoyl-tripeptide--D-alanyl-D-alanine ligase: murF (MQE35_04360).
  UDP-N-acetylmuramoyl-L-alanyl-D-glutamyl-6-carboxy-L-lysyl-D-alanyl-D-alanine <=> Undecaprenyl-diphospho-N-acetylmuramoyl-L-alanyl-D-glutamyl-meso-2,6-diaminopimeloyl-D-alanyl-D-alanine. UDP-N-acetylmuramoyl-L-alanyl-D-glutamyl-6-carboxy-L-lysyl-D-alanyl-D-alanine + di-trans,poly-cis-Undecaprenyl phosphate <=> UMP + Undecaprenyl-diphospho-N-acetylmuramoyl-L-alanyl-D-glutamyl-meso-2,6-diaminopimeloyl-D-alanyl-D-alanine (R05630, EC 2.7.8.13). Catalysed by phospho-N-acetylmuramoyl-pentapeptide-transferase: mraY (MQE35_04185).
  Undecaprenyl-diphospho-N-acetylmuramoyl-L-alanyl-D-glutamyl-meso-2,6-diaminopimeloyl-D-alanyl-D-alanine <=> Undecaprenyl-diphospho-N-acetylmuramoyl-(N-acetylglucosamine)-L-alanyl-D-glutamyl-meso-2,6-diaminopimeloyl-D-alanyl-D-alanine. Undecaprenyl-diphospho-N-acetylmuramoyl-L-alanyl-D-glutamyl-meso-2,6-diaminopimeloyl-D-alanyl-D-alanine + UDP-N-acetyl-alpha-D-glucosamine <=> Undecaprenyl-diphospho-N-acetylmuramoyl-(N-acetylglucosamine)-L-alanyl-D-glutamyl-meso-2,6-diaminopimeloyl-D-alanyl-D-alanine + UDP (R05032, EC 2.4.1.227). Catalysed by UDP-N-acetylglucosamine--N-acetylmuramyl-(pentapeptide) pyrophosphoryl-undecaprenol N-acetylglucosamine transferase: murG (MQE35_04170).
  Sucrose <=> D-Glucose + D-Fructose. Sucrose + H2O <=> D-Fructose + D-Glucose (R00801, EC 3.2.1.20). Catalysed by alpha-glucosidase: MQE35_05455, MQE35_08815.
  UDP-glucose <=> alpha,alpha'-Trehalose 6-phosphate. UDP-glucose + alpha-D-Glucose 6-phosphate <=> UDP + alpha,alpha'-Trehalose 6-phosphate (R02737, EC 2.4.1.15). Catalysed by trehalose 6-phosphate synthase/phosphatase: MQE35_00665.
  alpha,alpha'-Trehalose 6-phosphate <=> alpha,alpha-Trehalose. alpha,alpha'-Trehalose 6-phosphate + H2O <=> alpha,alpha-Trehalose + Orthophosphate (R02778, EC 3.1.3.12). Catalysed by trehalose 6-phosphate synthase/phosphatase: MQE35_00665.
  Cellobiose <=> D-Glucose. Cellobiose + H2O <=> 2 D-Glucose (R00306, EC 3.2.1.21). Catalysed by beta-glucosidase: MQE35_05450, MQE35_09760, bglX; beta-glucosidase: MQE35_15775.
  Cellulose <=> Cellodextrin. Cellulose + H2O <=> Cellulose + Cellodextrin (R11307, EC 3.2.1.4). Catalysed by endoglucanase: MQE35_14540.
  Cellodextrin <=> Cellobiose. Cellodextrin + (n-2) H2O <=> (n-2) D-Glucose + Cellobiose (R02887, EC 3.2.1.21). Catalysed by beta-glucosidase: MQE35_05450, MQE35_09760, bglX; beta-glucosidase: MQE35_15775.
  Cellodextrin <=> Cellobiose (R11308, EC 3.2.1.4). Catalysed by endoglucanase: MQE35_14540.
  beta-D-Glucoside <=> D-Glucose. beta-D-Glucoside + H2O <=> D-Glucose + ROH (R03527, EC 3.2.1.21). Catalysed by beta-glucosidase: MQE35_05450, MQE35_09760, bglX; beta-glucosidase: MQE35_15775.
  D-Glucuronolactone <=> D-Glucarate. D-Glucuronolactone + NAD+ + 2 H2O <=> D-Glucarate + NADH + H+ (R02957, EC 1.2.1.3). Catalysed by aldehyde dehydrogenase (NAD+): MQE35_00055.
  L-Arabinose <=> L-Ribulose (R01761, EC 5.3.1.4). Catalysed by L-arabinose isomerase: araA (MQE35_12220).
  O-Succinyl-L-homoserine <=> L-Homocysteine. O-Succinyl-L-homoserine + Hydrogen sulfide <=> L-Homocysteine + Succinate (R01288, EC 2.5.1.-). Catalysed by O-succinylhomoserine sulfhydrylase: MQE35_06030.
  Indole-3-acetaldehyde <=> Indole-3-acetate. Indole-3-acetaldehyde + NAD+ + H2O <=> Indole-3-acetate + NADH + H+ (R02678, EC 1.2.1.3). Catalysed by aldehyde dehydrogenase (NAD+): MQE35_00055.
  L-Formylkynurenine <=> Formylanthranilate. L-Formylkynurenine + H2O <=> Formylanthranilate + L-Alanine (R03936, EC 3.7.1.3). Catalysed by kynureninase: kynU.
  Anthranilate <=> L-Kynurenine. L-Kynurenine + H2O <=> Anthranilate + L-Alanine (R00987, EC 3.7.1.3). Catalysed by kynureninase: kynU.
  3-Hydroxyanthranilate <=> Cinnavalininate. 2 3-Hydroxyanthranilate + 4 Oxygen <=> Cinnavalininate + 2 Superoxide + 2 Hydrogen peroxide + 2 H+ (R02670, EC 1.11.1.21, 1.11.1.6). Catalysed by catalase: MQE35_17210; catalase-peroxidase: katG.
  Nicotinate D-ribonucleotide <=> Nicotinate. Nicotinate D-ribonucleotide + Diphosphate + ADP + Orthophosphate <=> Nicotinate + 5-Phospho-alpha-D-ribose 1-diphosphate + ATP + H2O + H+ (R01724, EC 6.3.4.21). Catalysed by nicotinate phosphoribosyltransferase: MQE35_05905.
  Nicotinate <=> Nicotinamide. Nicotinamide + H2O <=> Nicotinate + Ammonia (R01268, EC 3.5.1.19). Catalysed by nicotinamidase/pyrazinamidase: MQE35_05910.
  Nicotinate D-ribonucleotide <=> Nicotinate D-ribonucleoside. Nicotinate D-ribonucleotide + H2O <=> Nicotinate D-ribonucleoside + Orthophosphate (R03346, EC 3.1.3.5). Catalysed by 5'-nucleotidase: MQE35_18325; 5'-nucleotidase: MQE35_05515; 5'/3'-nucleotidase: surE.
  Nicotinate D-ribonucleoside <=> Nicotinate. Nicotinate D-ribonucleoside + Orthophosphate <=> Nicotinate + alpha-D-Ribose 1-phosphate + H+ (R02295, EC 2.4.2.1). Catalysed by purine-nucleoside phosphorylase: MQE35_05545; purine-nucleoside phosphorylase: deoD.
  NAD+ <=> NADP+. ATP + NAD+ <=> ADP + NADP+ (R00104, EC 2.7.1.23). Catalysed by NAD+ kinase: MQE35_06165.
  NAD+ <=> Nicotinamide. NAD+ + Histone N6-acetyl-L-lysine + H2O <=> Nicotinamide + Histone-L-lysine + O-Acetyl-ADP-ribose + H+ (R10633, EC 2.3.1.286). Catalysed by NAD-dependent protein deacetylase/lipoamidase: MQE35_15665.
  NAD+ <=> Nicotinamide. NAD+ + Protein N6-acetyl-L-lysine + H2O <=> Nicotinamide + Protein lysine + O-Acetyl-ADP-ribose + H+ (R10634, EC 2.3.1.286). Catalysed by NAD-dependent protein deacetylase/lipoamidase: MQE35_15665.
  dGDP <=> dGTP. dGTP + Pyruvate <=> dGDP + Phosphoenolpyruvate (R01858, EC 2.7.1.40). Catalysed by pyruvate kinase: pyk, MQE35_13965.
  dGDP <=> dGMP. ATP + dGMP <=> ADP + dGDP (R02090, EC 2.7.4.8). Catalysed by guanylate kinase: gmk.
  dCDP <=> dCMP. ATP + dCMP <=> ADP + dCDP (R01665, EC 2.7.4.25). Catalysed by CMP/dCMP kinase: cmk.
  1,4-beta-D-Mannan <=> D-Mannose. 1,4-beta-D-Mannan + (n-1) H2O <=> n D-Mannose (R01332, EC 3.2.1.78). Catalysed by mannan endo-1,4-beta-mannosidase: MQE35_05835; mannan endo-1,4-beta-mannosidase: MQE35_05845.
  L-Alanine <=> Pyruvate. L-Alanine + NAD+ + H2O <=> Pyruvate + Ammonia + NADH + H+ (R00396, EC 1.4.1.1). Catalysed by alanine dehydrogenase: ald (MQE35_11045), MQE35_17615.
  Indole <=> L-Tryptophan. L-Serine + Indole <=> L-Tryptophan + H2O (R00674, EC 4.2.1.20). Catalysed by tryptophan synthase alpha chain: trpA; tryptophan synthase beta chain: trpB.
  Pyridoxal phosphate <=> Pyridoxamine phosphate. Pyridoxamine phosphate + H2O + Oxygen <=> Pyridoxal phosphate + Ammonia + Hydrogen peroxide (R00277, EC 1.4.3.5). Catalysed by pyridoxamine 5'-phosphate oxidase: pdxH.
  D-Glucono-1,5-lactone <=> beta-D-Glucose. beta-D-Glucose + NAD+ <=> D-Glucono-1,5-lactone + NADH + H+ (R01520, EC 1.1.1.47). Catalysed by glucose 1-dehydrogenase: MQE35_13420.
  D-Glucono-1,5-lactone <=> beta-D-Glucose. beta-D-Glucose + NADP+ <=> D-Glucono-1,5-lactone + NADPH + H+ (R01521, EC 1.1.1.47). Catalysed by glucose 1-dehydrogenase: MQE35_13420.
  Thymidine <=> dTMP. ATP + Thymidine <=> ADP + dTMP (R01567, EC 2.7.1.21). Catalysed by thymidine kinase: MQE35_08250.
  dTTP <=> dTMP. dTTP + H2O <=> dTMP + Diphosphate (R11323, EC 3.6.1.-). Catalysed by nucleoside triphosphate pyrophosphatase: MQE35_16120.
  Thymidine <=> dTMP. dTMP + H2O <=> Thymidine + Orthophosphate (R01569, EC 3.1.3.5). Catalysed by 5'-nucleotidase: MQE35_18325; 5'-nucleotidase: MQE35_05515; 5'/3'-nucleotidase: surE.
  7,8-Diaminononanoate <=> 8-Amino-7-(carboxyamino)nonanoate. 7,8-Diaminononanoate + CO2 <=> 8-Amino-7-(carboxyamino)nonanoate (R12933, EC 6.3.3.3). Catalysed by dethiobiotin synthetase: bioD.
  3-Hydroxypimeloyl-CoA <=> 3-Oxopimeloyl-CoA. 3-Hydroxypimeloyl-CoA + NAD+ <=> 3-Oxopimeloyl-CoA + NADH + H+ (R05305, EC 1.1.1.35). Catalysed by 3-hydroxyacyl-CoA dehydrogenase: MQE35_00630.
  3-Oxopimeloyl-CoA <=> Glutaryl-CoA. 3-Oxopimeloyl-CoA + CoA <=> Glutaryl-CoA + Acetyl-CoA (R05586, EC 2.3.1.16). Catalysed by acetyl-CoA acyltransferase: MQE35_00635.
  Biotin <=> Biotinyl-5'-AMP. ATP + Biotin <=> Diphosphate + Biotinyl-5'-AMP (R01074, EC 6.3.4.15). Catalysed by BirA family transcriptional regulator, biotin operon repressor / biotin---[acetyl-CoA-carboxylase] ligase: MQE35_14840.
  Biotinyl-5'-AMP <=> Holo-[carboxylase]. Biotinyl-5'-AMP + Apo-[carboxylase] <=> AMP + Holo-[carboxylase] (R05145, EC 6.3.4.15). Catalysed by BirA family transcriptional regulator, biotin operon repressor / biotin---[acetyl-CoA-carboxylase] ligase: MQE35_14840.
  HCO3- <=> CO2. HCO3- + H+ <=> CO2 + H2O (R10092, EC 4.2.1.1). Catalysed by carbonic anhydrase: MQE35_07975.
